Pseudomonas_SEED_model (YongNie-PKU/GSMM-models): Drug metabolism - other enzymes
Organism: an organism or community that the file does not name
3 reactions and 4 genes.
The model file names no subsystems; reactions are grouped by the subsystem or pathway that their identifiers have in BiGG, VMH, KEGG or MetaCyc, so a group may be only a fragment of its pathway.

1. 5,6-dihydro-5-fluorouracil amidohydrolase (rxn11755_c0), EC 3.5.2.2
   H2O + 5-Fluorodihydrouracil <-> H+ + 2-Fluoro-3-ureidopropionic acid  (cytosol_0)
   Genes: QKJ35353.1 or QKJ35950.1

2. 5 fluorouridine monophosphate diphosphate phospho alpha D ribosyl transferase (rxn11759_c0), EC 2.4.2.10
   PRPP + 5-FU <-> PPi + 5-Fluorouridine monophosphate  (cytosol_0)
   Genes: QKJ35192.1

3. 5'-deoxy-5-fluorocytidine aminohydrolase (rxn11749_c0), EC 3.5.4.5
   H2O + H+ + 5'-Deoxy-5-fluorocytidine <-> NH3 + Doxifluridine  (cytosol_0)
   Genes: QKJ35271.1